1736229.0 (lanl/friendlyNets): Exchange and demand reactions
Organism: Devosia sp. Leaf64
107 reactions.

Boundary reactions, extracellular space, both ways: H+; Fumarate; Nitrite; Ornithine; Succinate; Pb; Xylose; L-alanylglycine; ala-L-Thr-L; ala-L-glu-L; Cd2+; LACT; Cbl; Glycerol-3-phosphate; L-Glutamate; Na+; Ubiquinone-8; Ubiquinol-8; Urea; Cu2+; L-Leucine; Cys-Gly; NH3; Ni2+; hexanesulfonate; K+; Gly-Met; Phosphate; Zn2+; L-Histidine; ala-L-asp-L; ethanesulfonate; Taurine; Gly-Phe; Spermidine; L-Aspartate; Butyro-betaine; Gly-Cys; L-Lysine; Putrescine; Gly-Gln; L-Arabinose; Amylotriose; Heme; Thyminose; Maltose; Isethionate; butanesulfonate; BET; Gly-Tyr; Sulfate; Co2+; L-Proline; Phosphonate; ARSENOBETAINE; Cl-; Hg2+; Ala-Leu; L-Cysteate; gly-asp-L; Nitrate; MOPS; D-Ribose; crotonobetaine; Sulfoacetate; gly-pro-L; Mg; H2S2O3; Maltohexaose; Gly-Leu; L-Isoleucine; BIOT; Mn2+; Vitamin B12; Choline; gly-glu-L; methanesulfonate; Ala-Gln; met-L-ala-L; L-Valine; gly-asn-L; Ala-His; Thiamin; L-Cystine; Chitobiose; Calomide; Ala-Ala; Oxalate; Formate; H2O; fe3; O2; CO2.

Boundary reactions, cytosol, leaves the system: Biomass; glycogen(n-1); S-Adenosyl-4-methylthio-2-oxobutanoate.

Boundary reactions, extracellular space, enters the system: NADP; Deoxyadenosine; Folate; Myristic acid; Riboflavin; Nicotinamide ribonucleotide; Ca2+; CoA; Fe2+; 1,2-Diacyl-sn-glycerol dioctadecanoyl.

Boundary reactions, extracellular space, leaves the system: 7-8-Diaminononanoate.